One subsystem of The Consensus Genome-Scale Metabolic Model of Yeast (hongzhonglu/digital_cell_course), a genome-scale metabolic model of Saccharomyces cerevisiae S288C: 10 reactions and 10 genes.

1. 2-dehydropantoate 2-reductase, EC 1.1.1.169
   2-dehydropantoate + H+ + NADPH => (R)-pantoate + NADP(+)  (cytoplasm)
   Genes: PAN5

2. pantothenate synthase, EC 6.3.2.1
   (R)-pantoate + ATP + beta-alanine => (R)-pantothenate + AMP + diphosphate + H+  (cytoplasm)
   Genes: PAN6

3. pantothenate kinase, EC 2.7.1.33
   (R)-pantothenate + ATP => (R)-4'-phosphopantothenic acid + ADP + H+  (cytoplasm)
   Genes: CAB1

4. phosphopantothenate-cysteine ligase, EC 6.3.2.5
   (R)-4'-phosphopantothenic acid + CTP + L-cysteine => CMP + diphosphate + H+ + N-[(R)-4-phosphonopantothenoyl]-L-cysteine  (cytoplasm)
   Genes: CAB2

5. phosphopantothenoylcysteine decarboxylase, EC 4.1.1.36
   H+ + N-[(R)-4-phosphonopantothenoyl]-L-cysteine => CO2 + pantetheine 4'-phosphate  (cytoplasm)
   Genes: CAB3 and SIS2 and VHS3

6. pantetheine-phosphate adenylyltransferase, EC 2.7.7.3
   ATP + H+ + pantetheine 4'-phosphate => 3'-dephospho-CoA + diphosphate  (cytoplasm)
   Genes: CAB4
   Evidence: PMID 19266201

7. dephospho-CoA kinase
   3'-dephospho-CoA + ATP => ADP + CoA + H+  (cytoplasm)
   Genes: CAB5

8. 3-methyl-2-oxobutanoate hydroxymethyltransferase, EC 2.1.2.11
   3-methyl-2-oxobutanoate + 5,10-methylenetetrahydrofolate + H2O => 2-dehydropantoate + THF  (mitochondrion)
   Genes: ECM31

9. panthetheine-phosphate adenylyltransferase
   ATP + H+ + pantetheine 4'-phosphate => 3'-dephospho-CoA + diphosphate  (mitochondrion)

10. dephospho-CoA kinase, EC 2.7.1.24
   3'-dephospho-CoA + ATP => ADP + CoA + H+  (mitochondrion)
   Genes: CAB5

Genes: PAN5, ECM31, CAB5, CAB4, CAB1, PAN6, CAB2, CAB3, SIS2, VHS3

Subsystem: Pantothenate and coa biosynthesis